One subsystem of blankName (saracardoso/Metabolic_Models), a genome-scale metabolic model of Homo sapiens: 572 reactions and 55 genes (part 4 of 4).

425. lactonization of atorvastatin in hepatocytes
   ATP + atorvastatin-acid => AMP + PPi + atorvastatin-lactone  (cytosol)
   Evidence: PMID 11038166, 14531725, 11950779 Closed in the default model.

426. conversion of lactone to acid form of atorvastatin in hepatocytes, EC 3.1.1.2
   H2O + atorvastatin-lactone => H+ + atorvastatin-acid  (cytosol)
   Genes: PON3
   Evidence: PMID 11038166, 14531725, 11950779 Closed in the default model.

427. ATVACIDitr
   atorvastatin-acid [cytosol] <=> atorvastatin-acid [endoplasmic reticulum]

428. glucuronidation of atorvastatin to atorvastatin acyl glucuronide (G2) in hepatocytes, EC 2.4.1.17
   UDP-glucuronate + atorvastatin-acid => UDP + atorvastatin-acyl-glucuronide / G2  (endoplasmic reticulum)
   Genes: UGT2B7 or UGT1A1 or UGT1A8 or UGT1A3 or UGT1A4
   Evidence: PMID 17470524 Closed in the default model.

429. spontaneous conversion of glucuronide (G2) to lactone form of atorvastatin
   atorvastatin-acyl-glucuronide / G2 => glucuronate + atorvastatin-lactone  (endoplasmic reticulum)
   Evidence: PMID 17470524 Closed in the default model.

430. glucuronidation of atorvastatin lactone to atorvastain lactone ether glucuronide (G3) in hepatocytes, EC 2.4.1.17
   UDP-glucuronate + atorvastatin-lactone => H+ + UDP + atorvastatin-lactone-ether-glucuronide / G3  (endoplasmic reticulum)
   Genes: UGT2B7 or UGT1A1 or UGT1A8 or UGT1A3 or UGT1A4
   Evidence: PMID 17470524 Closed in the default model.

431. spontaneous conversion of atorvastain lactone ether glucuronide (G3) to atorvastatin-lactone in hepatocytes
   H2O + atorvastatin-lactone-ether-glucuronide / G3 => glucuronate + atorvastatin-lactone  (endoplasmic reticulum)
   Evidence: PMID 17470524 Closed in the default model.

432. ATVLACitr
   atorvastatin-lactone [cytosol] <=> atorvastatin-lactone [endoplasmic reticulum]

433. glucuronidation of atorvastatin to atorvastatin ether glucuronide (G1) in hepatocytes, EC 2.4.1.17
   2 UDP-glucuronate + atorvastatin-acid => 2 H+ + 2 UDP + atorvastatin-ether-glucuronide -G1  (endoplasmic reticulum)
   Genes: UGT1A9 or UGT1A3 or UGT1A4
   Evidence: PMID 17470524 Closed in the default model.

434. spontaneous conversion of atorvastatin ether glucuronide (G1) to atorvastatin-acid
   2 H2O + atorvastatin-ether-glucuronide -G1 => 2 glucuronate + atorvastatin-acid  (endoplasmic reticulum)
   Evidence: PMID 17470524 Closed in the default model.

435. passive diffusion of atorvastatin lactone into hepatocytes
   atorvastatin-lactone [extracellular] <=> atorvastatin-lactone [cytosol]
   Evidence: PMID 21710988, 14531725

436. efflux of atorvastatin lactone by P-gp from the enterocytes into lumen, EC 3.6.3.44
   ATP [cytosol] + H2O [cytosol] + atorvastatin-lactone [cytosol] => ADP [cytosol] + H+ [cytosol] + Pi [cytosol] + atorvastatin-lactone [extracellular]
   Genes: ABCB1
   Evidence: PMID 15616150

437. uptake of atorvastatin-lactone into hepatocytes
   HCO3- [cytosol] + atorvastatin-lactone [extracellular] => HCO3- [extracellular] + atorvastatin-lactone [cytosol]
   Genes: SLCO1B1 or SLCO2B1 Closed in the default model.

438. passive diffusion of atorvastatin into enterocytes
   atorvastatin-acid [extracellular] => atorvastatin-acid [cytosol]
   Evidence: PMID 21710988, 14531725 Closed in the default model.

439. excretion of carboxy-gliclazide into bile
   ATP [cytosol] + H2O [cytosol] + carboxy-gliclazide [cytosol] => ADP [cytosol] + H+ [cytosol] + Pi [cytosol] + carboxy-gliclazide [extracellular]
   Evidence: PMID 1794262 Closed in the default model.

440. oxidation of methyl-hydroxy-gliclazide to carboxy-gliclazide in hepatocytes
   O2 + Methyl-hydroxy-gliclazide => H+ + H2O + carboxy-gliclazide  (endoplasmic reticulum)
   Evidence: PMID 18204476, 1794262, 17517049, 8825191, 3984386 Closed in the default model.

441. CRGLZitr
   carboxy-gliclazide [endoplasmic reticulum] => carboxy-gliclazide [cytosol] Closed in the default model.

442. excretion of carboxy-gliclazide into hepatic vein
   carboxy-gliclazide [cytosol] => carboxy-gliclazide [extracellular]
   Evidence: PMID 8825191 Closed in the default model.

443. hydroxylation of cerivastatin-M1 to M24 in hepatocytes, EC 1.14.14.1, 1.14.13.-
   H+ + NADPH + O2 + cerivastatin-M1 => H2O + NADP+ + cerivastatin-M24  (endoplasmic reticulum)
   Genes: CYP2C8 or CYP3A4
   Evidence: PMID 10976657, 12433802, 9172950, 10976657, 20739906, 9804052, 11129127 Closed in the default model.

444. CRVSM24itr
   cerivastatin-M24 [endoplasmic reticulum] => cerivastatin-M24 [cytosol] Closed in the default model.

445. efflux of cerivastatin-M24 into bile
   ATP [cytosol] + H2O [cytosol] + cerivastatin-M24 [cytosol] => ADP [cytosol] + H+ [cytosol] + Pi [cytosol] + cerivastatin-M24 [extracellular]
   Genes: ABCG2 Closed in the default model.

446. exit of cerivastatin-M24 into hepatic vein
   cerivastatin-M24 [cytosol] => cerivastatin-M24 [extracellular]
   Evidence: PMID 10976657 Closed in the default model.

447. exit of cerivastatin-M1 into hepatic vein
   cerivastatin-M1 [cytosol] => cerivastatin-M1 [extracellular]
   Evidence: PMID 10976657 Closed in the default model.

448. demethylation of cerivastatin-M23 to M24 in hepatocytes, EC 1.14.14.1, 1.14.13.-
   2 H+ + NADPH + O2 + SAH + cerivastatin-M23 => H2O2 + NADP+ + SAM + cerivastatin-M24  (endoplasmic reticulum)
   Genes: CYP2C8 or CYP3A4
   Evidence: PMID 10976657, 12433802, 9172950, 10976657, 20739906, 9804052, 11129127 Closed in the default model.

449. cerivastatin uptake by hepatocytes by active transport
   ATP [cytosol] + H2O [cytosol] + cerivastatin [extracellular] => ADP [cytosol] + H+ [cytosol] + Pi [cytosol] + cerivastatin [cytosol]
   Evidence: PMID 10976657 Closed in the default model.

450. efflux of cerivastatin by P-gp or BCRP from the enterocytes into lumen, EC 3.6.3.44
   ATP [cytosol] + H2O [cytosol] + cerivastatin [cytosol] => ADP [cytosol] + H+ [cytosol] + Pi [cytosol] + cerivastatin [extracellular]
   Genes: ABCB1 or ABCG2
   Evidence: PMID 20103563 Closed in the default model.

451. cerivastatin uptake by enterocytes
   cerivastatin [extracellular] => cerivastatin [cytosol]
   Evidence: PMID 10976657 Closed in the default model.

452. CRVSitr
   cerivastatin [cytosol] => cerivastatin [endoplasmic reticulum] Closed in the default model.

453. demethylation of cerivastatin to M1 in hepatocytes, EC 1.14.14.1, 1.14.13.-
   2 H+ + NADPH + O2 + SAH + cerivastatin => H2O2 + NADP+ + SAM + cerivastatin-M1  (endoplasmic reticulum)
   Genes: CYP2C8 or CYP3A4
   Evidence: PMID 12433802, 9172950, 10976657, 20739906, 9804052, 11129127 Closed in the default model.

454. glucuronidation of cerivastatin-M1, EC 2.4.1.17
   UDP-glucuronate + cerivastatin-M1 => H+ + UDP + cerivastatin-M1-glucuronide  (endoplasmic reticulum)
   Genes: UGT1A1 or UGT1A3
   Evidence: PMID 9172950, 11950779, 15801541

455. beta-glucuronidase of cerivastatin-M1-glucuronide to M1 form, EC 3.2.1.31
   H2O + cerivastatin-M1-glucuronide => glucuronate + cerivastatin-M1  (endoplasmic reticulum)
   Genes: GUSB
   Evidence: PMID 9172950, 11950779, 15801541

456. spontaneous conversion of glucuronide to cerivastatin-M22 in hepatocytes
   SAM + cerivastatin-M1-glucuronide => glucuronate + H+ + SAH + cerivastatin-M22  (endoplasmic reticulum)
   Evidence: PMID 9172950, 11950779, 15801541 Closed in the default model.

457. CRVSM22itr
   cerivastatin-M22 [endoplasmic reticulum] => cerivastatin-M22 [cytosol] Closed in the default model.

458. de-lactonization of cerivastatin-M22 to cerivastatin-M1 in hepatocytes
   H+ + H2O + SAH + cerivastatin-M22 => SAM + cerivastatin-M1  (cytosol)
   Evidence: PMID 9172950, 11950779, 15801541 Closed in the default model.

459. efflux of cerivastatin-M1 into bile
   ATP [cytosol] + H2O [cytosol] + cerivastatin-M1 [cytosol] => ADP [cytosol] + H+ [cytosol] + Pi [cytosol] + cerivastatin-M1 [extracellular]
   Genes: ABCG2 Closed in the default model.

460. hydroxylation of cerivastatin to M23 in hepatocytes, EC 1.14.14.1
   H+ + NADPH + O2 + cerivastatin => H2O + NADP+ + cerivastatin-M23  (endoplasmic reticulum)
   Genes: CYP2C8
   Evidence: PMID 12433802, 9172950, 10976657, 20739906, 9804052, 11129127 Closed in the default model.

461. glucuronidation of cerivastatin-M23, EC 2.4.1.17
   UDP-glucuronate + cerivastatin-M23 => H+ + UDP + cerivastatin-M23-glucuronide  (endoplasmic reticulum)
   Genes: UGT1A1 or UGT1A3
   Evidence: PMID 9172950, 11950779, 15801541

462. beta-glucuronidase of cerivastatin-M23-glucuronide to M23 form, EC 3.2.1.31
   H2O + cerivastatin-M23-glucuronide => glucuronate + cerivastatin-M23  (endoplasmic reticulum)
   Genes: GUSB
   Evidence: PMID 9172950, 11950779, 15801541

463. spontaneous conversion of glucuronide to cerivastatin-M31 in hepatocytes
   SAM + cerivastatin-M23-glucuronide => glucuronate + H+ + SAH + cerivastatin-M31  (endoplasmic reticulum)
   Evidence: PMID 9172950, 11950779, 15801541 Closed in the default model.

464. cerivastatin uptake by hepatocytes
   HCO3- [cytosol] + cerivastatin [extracellular] => HCO3- [extracellular] + cerivastatin [cytosol]
   Genes: SLCO1B1 Closed in the default model.

465. uptake of cyclosporine by the enterocytes
   cyclosporine [extracellular] <=> cyclosporine [cytosol]
   Evidence: PMID 1540489

466. efflux of cyclosporine by P-gp from the enterocytes into lumen, EC 3.6.3.44
   ATP [cytosol] + H2O [cytosol] + cyclosporine [cytosol] => ADP [cytosol] + H+ [cytosol] + Pi [cytosol] + cyclosporine [extracellular]
   Genes: ABCB1
   Evidence: PMID 20103563

467. CSAitr
   cyclosporine [cytosol] <=> cyclosporine [endoplasmic reticulum]

468. formation of deoxy-fluvastatin-dinor, EC 1.3.3.6, 4.2.1.17, 1.1.1.35, 2.3.1.16
   CoA + H2O + NAD+ + fluvastatin => acetyl-CoA + H+ + H2O2 + NADH + deoxy-fluvastatin-dinor  (peroxisome)
   Genes: ACAA1 or EHHADH or HSD17B4 or ACOX1
   Evidence: PMID 9804052, 8104114 Closed in the default model.

469. oxidation of fluvastatin to N-desisopropyl-fluvastatin in hepatocytes, EC 1.14.13.-
   4 H+ + NADPH + O2 + 3 SAH + fluvastatin => H2O2 + NADP+ + 3 SAM + N-desisopropyl-fluvastatin  (endoplasmic reticulum)
   Genes: CYP2C9
   Evidence: PMID 10064574, 11368292, 8104114, 9804052 Closed in the default model.

470. excretion of dehydro-gliclazide into bile
   ATP [cytosol] + H2O [cytosol] + dehydro-gliclazide [cytosol] => ADP [cytosol] + H+ [cytosol] + Pi [cytosol] + dehydro-gliclazide [extracellular]
   Evidence: PMID 1794262 Closed in the default model.

471. dehydrogenation of gliclazide to dehydro-gliclazide in hepatocytes
   NADP+ + Gliclazide => H+ + NADPH + dehydro-gliclazide  (cytosol)
   Evidence: PMID 8825191 Closed in the default model.

472. excretion of dehydro-gliclazide into hepatic vein
   dehydro-gliclazide [cytosol] => dehydro-gliclazide [extracellular]
   Evidence: PMID 8825191 Closed in the default model.

473. formation of epoxy derivative of tacrolimus in hepatocytes
   3 H+ + O2 + 3 SAH + Tacrolimus => 3 SAM + 31-O-Desmethyl,19-Hydroxy,37, 39-Epoxy-tacrolimus  (endoplasmic reticulum)
   Evidence: PMID 12190331, 7536652, 17965516, 16501005 Closed in the default model.

474. glucuronidation of fluvastatin
   UDP-glucuronate + fluvastatin => H+ + UDP + fluvstatin-glucuronide  (endoplasmic reticulum)
   Evidence: PMID 15801541, 11950779, 8104114 Closed in the default model.

475. spontaneous conversion of glucuronide to trans-lactone-fluvastatin in hepatocytes
   fluvstatin-glucuronide => glucuronate + trans-lactone-fluvastatin  (endoplasmic reticulum)
   Evidence: PMID 15801541, 11950779, 8104114 Closed in the default model.

476. hydrolysis of lactone to fluvastatin in hepatocytes
   H2O + trans-lactone-fluvastatin => fluvastatin  (endoplasmic reticulum)
   Evidence: PMID 15801541, 11950779, 8104114 Closed in the default model.

477. TLACFVSitr
   trans-lactone-fluvastatin [endoplasmic reticulum] => trans-lactone-fluvastatin [cytosol] Closed in the default model.

478. exit of trans-lactone-fluvastatin into hepatic vein for excretion in urine
   trans-lactone-fluvastatin [cytosol] => trans-lactone-fluvastatin [extracellular]
   Evidence: PMID 8104114, 11368292 Closed in the default model.

479. efflux of fluvastatin into bile for excretion into faeces
   ATP [cytosol] + H2O [cytosol] + fluvastatin [cytosol] => ADP [cytosol] + H+ [cytosol] + Pi [cytosol] + fluvastatin [extracellular] Closed in the default model.

480. uptake of fluvastatin by enterocytes
   HCO3- [cytosol] + fluvastatin [extracellular] => HCO3- [extracellular] + fluvastatin [cytosol]
   Genes: SLCO2B1 Closed in the default model.

481. efflux of fluvastatin from enterocytes into portal blood
   fluvastatin [cytosol] => fluvastatin [extracellular]
   Evidence: PMID 11368292 Closed in the default model.

482. threo isomer formation of fluvastatin
   fluvastatin => threo-isomer of fluvastain  (cytosol)
   Evidence: PMID 8104114 Closed in the default model.

483. exit of threo-isomer of fluvastain into hepatic vein for excretion in urine
   threo-isomer of fluvastain [cytosol] => threo-isomer of fluvastain [extracellular]
   Evidence: PMID 8104114, 11368292 Closed in the default model.

484. FVSitx
   fluvastatin [cytosol] => fluvastatin [peroxisome] Closed in the default model.

485. FVSCOAhc
   ATP + CoA + fluvastatin => AMP + PPi + fluvastatin-CoA form  (cytosol) Closed in the default model.

486. FVSCOAitx
   fluvastatin-CoA form [cytosol] => fluvastatin-CoA form [peroxisome] Closed in the default model.

487. beta oxidation (4 cycles) & CYP oxidation of fluvastatin-CoA to des-isoproylpropionic-acid-fluvastatin-CoA in hepatocytes, EC 1.3.3.6, 4.2.1.17, 1.1.1.35, 2.3.1.16, 1.14.13.-
   4 CoA + 2 H2O + 4 NAD+ + NADPH + 2 O2 + fluvastatin-CoA form => 4 acetyl-CoA + 3 H+ + 2 H2O2 + 4 NADH + NADP+ + des-isoproylpropionic-acid-fluvastatin-CoA  (peroxisome)
   Genes: ACAA1 or EHHADH or HSD17B4 or CYP2C9 or ACOX1
   Evidence: PMID 9804052, 8104114 Closed in the default model.

488. PROFVSCOAitx
   des-isoproylpropionic-acid-fluvastatin-CoA [peroxisome] => des-isoproylpropionic-acid-fluvastatin-CoA [cytosol] Closed in the default model.

489. thioesterase/ hydrolase for release of des-isoproylpropionic-acid-fluvastatin in hepatocytes
   H2O + 2 SAM + des-isoproylpropionic-acid-fluvastatin-CoA => CoA + 2 H+ + 2 SAH + des-isoproylpropionic-acid-fluvastatin  (cytosol)
   Evidence: PMID 9804052, 8104114 Closed in the default model.

490. exit of des-isoproylpropionic-acid-fluvastatin into hepatic vein
   des-isoproylpropionic-acid-fluvastatin [cytosol] => des-isoproylpropionic-acid-fluvastatin [extracellular]
   Evidence: PMID 8104114, 11368292 Closed in the default model.

491. FVSitr
   fluvastatin [cytosol] => fluvastatin [endoplasmic reticulum] Closed in the default model.

492. excretion of gliclazide into bile
   ATP [cytosol] + H2O [cytosol] + Gliclazide [cytosol] => ADP [cytosol] + H+ [cytosol] + Pi [cytosol] + Gliclazide [extracellular]
   Evidence: PMID 1794262 Closed in the default model.

493. uptake of gliclazide into enterocytes
   Gliclazide [extracellular] => Gliclazide [cytosol]
   Evidence: PMID 18844675, 1794262 Closed in the default model.

494. GLZitr
   Gliclazide [cytosol] => Gliclazide [endoplasmic reticulum] Closed in the default model.

495. oxidation of gliclazide to methyl-hydroxy-gliclazide in hepatocytes, EC 1.14.13.-, 1.14.14.1
   H+ + NADPH + O2 + Gliclazide => H2O + NADP+ + Methyl-hydroxy-gliclazide  (endoplasmic reticulum)
   Genes: CYP2C18 or CYP2C9 or CYP2C19
   Evidence: PMID 18204476, 1794262, 17517049, 8825191, 3984386 Closed in the default model.

496. MHGLZitr
   Methyl-hydroxy-gliclazide [endoplasmic reticulum] => Methyl-hydroxy-gliclazide [cytosol] Closed in the default model.

497. excretion of Methyl-hydroxy-gliclazide into bile
   ATP [cytosol] + H2O [cytosol] + Methyl-hydroxy-gliclazide [cytosol] => ADP [cytosol] + H+ [cytosol] + Pi [cytosol] + Methyl-hydroxy-gliclazide [extracellular]
   Evidence: PMID 1794262 Closed in the default model.

498. excretion of Methyl-hydroxy-gliclazide into hepatic vein
   Methyl-hydroxy-gliclazide [cytosol] => Methyl-hydroxy-gliclazide [extracellular]
   Evidence: PMID 8825191 Closed in the default model.

499. oxidation of losartan to active metabolite EXP3174 (M6) in hepatocytes, EC 1.14.13.-
   O2 + Losartan => H+ + H2O + Losartan-E3174/ losartan-M6  (endoplasmic reticulum)
   Genes: CYP2C9 or CYP3A4
   Evidence: PMID 16029066, 7736913, 1352222, 8529329, 7736926, 11408373 Closed in the default model.

500. glucuronidation of losartan-M6 to losartan-M4 in hepatocytes
   UDP-glucuronate + Losartan-E3174/ losartan-M6 => UDP + Losartan-M4 (glucuronide derivative)  (endoplasmic reticulum)
   Evidence: PMID 16029066, 1352222, 18378273 Closed in the default model.

501. LST4EXPitr
   Losartan-E3174/ losartan-M6 [endoplasmic reticulum] => Losartan-E3174/ losartan-M6 [cytosol] Closed in the default model.

502. uptake of Losartan-E3174 into hepatocytes
   chloride [cytosol] + Losartan-E3174/ losartan-M6 [extracellular] => chloride [extracellular] + Losartan-E3174/ losartan-M6 [cytosol]
   Evidence: PMID 12024214 Closed in the default model.

503. uptake of losartan via antiport into enterocytes
   chloride [cytosol] + Losartan [extracellular] <=> chloride [extracellular] + Losartan [cytosol]
   Evidence: PMID 12024214

504. efflux of Torasemide-M1 into hepatic vein
   chloride [extracellular] + Torasemide-M1 [cytosol] => chloride [cytosol] + Torasemide-M1 [extracellular]
   Evidence: PMID 9474471 Closed in the default model.

505. uptake of Losartan-N2-glucuronide / Losartan-M7 into hepatocytes
   chloride [cytosol] + Losartan-N2-glucuronide / Losartan-M7 [extracellular] => chloride [extracellular] + Losartan-N2-glucuronide / Losartan-M7 [cytosol]
   Evidence: PMID 12024214 Closed in the default model.

506. efflux of Torasemide-M3 into hepatic vein
   chloride [extracellular] + Torasemide-M3 [cytosol] => chloride [cytosol] + Torasemide-M3 [extracellular]
   Evidence: PMID 9474471 Closed in the default model.

507. efflux of Torasemide-M5 into hepatic vein
   chloride [extracellular] + Torasemide-M5 [cytosol] => chloride [cytosol] + Torasemide-M5 [extracellular]
   Evidence: PMID 9474471 Closed in the default model.

508. efflux of Torasemide into hepatic vein
   chloride [extracellular] + Torasemide [cytosol] => chloride [cytosol] + Torasemide [extracellular]
   Evidence: PMID 9474471 Closed in the default model.

509. uptake of torasemide into enterocytes via antiport
   HCO3- [cytosol] + Torasemide [extracellular] => HCO3- [extracellular] + Torasemide [cytosol] Closed in the default model.

510. TMDitr
   Torasemide [cytosol] => Torasemide [endoplasmic reticulum] Closed in the default model.

511. tolyl methylhydroxylation of torasemide in hepatocytes, EC 1.14.13.-
   H+ + NADPH + O2 + Torasemide => H2O + NADP+ + Torasemide-M1  (endoplasmic reticulum)
   Genes: CYP2C9
   Evidence: PMID 7891318, 9474471, 15592327, 16969365, 19442083 Closed in the default model.

512. oxidation of torasemide-M1 to M5 in hepatocytes, EC 1.14.13.-
   O2 + Torasemide-M1 => H+ + H2O + Torasemide-M5  (endoplasmic reticulum)
   Genes: CYP2C9
   Evidence: PMID 7891318, 9474471, 15592327, 16969365, 19442083 Closed in the default model.

513. TMDM1itr
   Torasemide-M1 [endoplasmic reticulum] => Torasemide-M1 [cytosol] Closed in the default model.

514. hydroxylation of torasemide to torasemide-M3 in hepatocytes
   H+ + NADPH + O2 + Torasemide => H2O + NADP+ + Torasemide-M3  (endoplasmic reticulum)
   Evidence: PMID 7891318, 9474471, 15592327, 16969365, 19442083 Closed in the default model.

515. uptake of torasemide into hepatocytes via OAT1
   AKG [cytosol] + Na+ [extracellular] + Torasemide [extracellular] => AKG [extracellular] + Na+ [cytosol] + Torasemide [cytosol]
   Genes: SLC22A6
   Evidence: PMID 15039295, 16934049, 15592327, 10919840 Closed in the default model.

516. uptake of torasemide into enterocytes via diffusion
   Torasemide [extracellular] => Torasemide [cytosol] Closed in the default model.

517. efflux of losartan by P-gp from the enterocytes into lumen, EC 3.6.3.44
   ATP [cytosol] + H2O [cytosol] + Losartan [cytosol] => ADP [cytosol] + H+ [cytosol] + Pi [cytosol] + Losartan [extracellular]
   Genes: ABCB1
   Evidence: PMID 20103563

518. uptake of losartan via diffusion into enterocytes
   Losartan [extracellular] => Losartan [cytosol]
   Evidence: PMID 10725273, 18824524 Closed in the default model.

519. LSTNitr
   Losartan [cytosol] => Losartan [endoplasmic reticulum] Closed in the default model.

520. formation of losartan-N1-glucuronide in hepatocytes, EC 2.4.1.17
   UDP-glucuronate + Losartan => UDP + Losartan-N1-glucuronide  (endoplasmic reticulum)
   Genes: UGT1A10
   Evidence: PMID 18378273 Closed in the default model.

521. oxidation of losartan to Losartan-M1 in hepatocytes, EC 1.14.13.-
   H+ + NADPH + O2 + Losartan => H2O + NADP+ + Losartan-M1  (endoplasmic reticulum)
   Genes: CYP2C9 or CYP3A4
   Evidence: PMID 16029066, 1352222, 18378273 Closed in the default model.

522. oxidation of losartan to Losartan-M2 in hepatocytes, EC 1.14.13.-
   H+ + NADPH + O2 + Losartan => H2O + NADP+ + Losartan-M2  (endoplasmic reticulum)
   Genes: CYP2C9 or CYP3A4
   Evidence: PMID 16029066, 1352222, 18378273 Closed in the default model.

523. oxidation of losartan to Losartan-M5 in hepatocytes, EC 1.14.13.-
   H+ + NADPH + O2 + Losartan => H2O + NADP+ + Losartan-M5  (endoplasmic reticulum)
   Genes: CYP2C9 or CYP3A4
   Evidence: PMID 16029066, 1352222, 18378273 Closed in the default model.

524. glucuronidation of losartan to losartan-M7/Losartan-N2-glucuronide in hepatocytes, EC 2.4.1.17
   UDP-glucuronate + Losartan => UDP + Losartan-N2-glucuronide / Losartan-M7  (endoplasmic reticulum)
   Genes: UGT2B7 or UGT2B17 or UGT1A9 or UGT1A1 or UGT1A8 or UGT1A10 or UGT1A3 or UGT1A7 or UGT1A4
   Evidence: PMID 16029066, 1352222, 18378273 Closed in the default model.

525. LSTNM7itr
   Losartan-N2-glucuronide / Losartan-M7 [endoplasmic reticulum] => Losartan-N2-glucuronide / Losartan-M7 [cytosol] Closed in the default model.

526. reconversion of open acid form to lactone form of lovastatin
   ATP + lovastatin-hydroxyacid form => AMP + PPi + lovastatin lactone form  (cytosol)
   Evidence: PMID 11560866, 7905377, 11950779 Closed in the default model.

527. conversion of pro-durg lovastatin to active hydroxyacid form in hepatocytes, EC 3.1.1.2
   H2O + lovastatin lactone form => H+ + lovastatin-hydroxyacid form  (cytosol)
   Genes: PON3
   Evidence: PMID 9929499, 15772423, 1929403

528. efflux of lovastatin acid by P-gp from the enterocytes into lumen, EC 3.6.3.44
   ATP [cytosol] + H2O [cytosol] + lovastatin-hydroxyacid form [cytosol] => ADP [cytosol] + H+ [cytosol] + Pi [cytosol] + lovastatin-hydroxyacid form [extracellular]
   Genes: ABCB1
   Evidence: PMID 20103563

529. LVSTACIDitr
   lovastatin-hydroxyacid form [cytosol] <=> lovastatin-hydroxyacid form [endoplasmic reticulum]

530. hydroxylation of lovastatin-hydroxyacid form to 6-beta-hydroxy-lovastatin-acid form, EC 1.14.13.-, 1.14.14.1
   H+ + NADPH + O2 + lovastatin-hydroxyacid form => H2O + NADP+ + 6'-beta-hydroxy-lovastatin-acid form  (endoplasmic reticulum)
   Genes: CYP3A5 or CYP2C8 or CYP3A4
   Evidence: PMID 15998357

531. hydroxylation of lovastatin-hydroxyacid form to 6-beta-hydroxy-lovastatin-acid form, EC 1.14.13.-, 1.14.14.1
   H+ + NADPH + O2 + lovastatin-hydroxyacid form => 2 H2O + NADP+ + 6'-exomethylene-lovastatin-acid form  (endoplasmic reticulum)
   Genes: CYP3A5 or CYP2C8 or CYP3A4
   Evidence: PMID 15998357

532. efflux of lovastatin lactone by P-gp from the enterocytes into lumen, EC 3.6.3.44
   ATP [cytosol] + H2O [cytosol] + lovastatin lactone form [cytosol] => ADP [cytosol] + H+ [cytosol] + Pi [cytosol] + lovastatin lactone form [extracellular]
   Genes: ABCB1
   Evidence: PMID 20103563

533. uptake of lovastatin by enterocytes
   lovastatin lactone form [extracellular] <=> lovastatin lactone form [cytosol]
   Evidence: PMID 16714062

534. LVSTitr
   lovastatin lactone form [cytosol] <=> lovastatin lactone form [endoplasmic reticulum]

535. oxidation of lovastatin to 3-hydroxy-lovastatin in hepatocytes, EC 1.14.13.-, 1.14.14.1
   H+ + NADPH + O2 + lovastatin lactone form => H2O + NADP+ + 3''-hydroxy-lovastatin lactone form  (endoplasmic reticulum)
   Genes: CYP3A5 or CYP2C8 or CYP3A4
   Evidence: PMID 1929403, 15998357, 11029845

536. 3HLVSTitr
   3''-hydroxy-lovastatin lactone form [endoplasmic reticulum] <=> 3''-hydroxy-lovastatin lactone form [cytosol]

537. oxidation of lovastatin to 6-beta-hydroxy-lovastatin in hepatocytes, EC 1.14.13.-, 1.14.14.1
   H+ + NADPH + O2 + lovastatin lactone form => H2O + NADP+ + 6'-beta-hydroxy-lovastatin lactone form  (endoplasmic reticulum)
   Genes: CYP3A5 or CYP2C8 or CYP3A4
   Evidence: PMID 1929403, 15998357, 11029845

538. oxidation of lovastatin to 6-exomethylene-lovastatin in hepatocytes, EC 1.14.13.-, 1.14.14.1
   H+ + NADPH + O2 + lovastatin lactone form => 2 H2O + NADP+ + 6'-exomethylene-lovastatin lactone form  (endoplasmic reticulum)
   Genes: CYP3A5 or CYP2C8 or CYP3A4
   Evidence: PMID 1929403, 15998357, 11029845

539. efflux of midazolam-glucuronide into hepatic vein
   Midazolam-glucuronide [cytosol] => Midazolam-glucuronide [extracellular]
   Evidence: PMID 18256203, 7199324 Closed in the default model.

540. uptake of midazolam by enterocytes
   Midazolam [extracellular] <=> Midazolam [cytosol]
   Evidence: PMID 17498391

541. efflux of midazolam by P-gp from the enterocytes into lumen, EC 3.6.3.44
   ATP [cytosol] + H2O [cytosol] + Midazolam [cytosol] => ADP [cytosol] + H+ [cytosol] + Pi [cytosol] + Midazolam [extracellular]
   Genes: ABCB1
   Evidence: PMID 12751631

542. MDZitr
   Midazolam [cytosol] <=> Midazolam [endoplasmic reticulum]

543. MDZGLChr
   UDP-glucuronate + Midazolam => UDP + Midazolam-glucuronide  (endoplasmic reticulum) Closed in the default model.

544. MDZGLCitr
   Midazolam-glucuronide [endoplasmic reticulum] => Midazolam-glucuronide [cytosol] Closed in the default model.

545. efflux of pitavastatin by BCRP from the enterocytes into lumen
   ATP [cytosol] + H2O [cytosol] + pitavastatin [cytosol] => ADP [cytosol] + H+ [cytosol] + Pi [cytosol] + pitavastatin [extracellular]
   Genes: ABCG2 Closed in the default model.

546. uptake of pitavastatin by enterocytes
   HCO3- [cytosol] + pitavastatin [extracellular] => HCO3- [extracellular] + pitavastatin [cytosol]
   Genes: SLCO1A2 or SLCO2B1 Closed in the default model.

547. efflux of pitavastatin from enterocytes into portal blood
   pitavastatin [cytosol] => pitavastatin [extracellular]
   Evidence: PMID 17721009, 17657716, 17086094 Closed in the default model.

548. PTVSTitr
   pitavastatin [cytosol] => pitavastatin [endoplasmic reticulum] Closed in the default model.

549. glucuronidation of pitavastatin in hepatocytes, EC 2.4.1.17
   2 UDP-glucuronate + pitavastatin => 2 UDP + pitavastatin-glucuronide  (endoplasmic reticulum)
   Genes: UGT1A6 or UGT2B7 or UGT1A1 or UGT1A3 or UGT1A4
   Evidence: PMID 12519692, 15801541, 11950779 Closed in the default model.

550. spontaneous conversion of glucuronide to lactone form of pitavastatin in hepatocytes
   pitavastatin-glucuronide => 2 glucuronate + pitavastatin-lactone  (endoplasmic reticulum)
   Evidence: PMID 12519692, 15801541, 11950779 Closed in the default model.

551. hydrolysis of latone to free acid form of pitavastatin in hepatocytes, EC 3.1.1.2
   2 H2O + pitavastatin-lactone => 2 H+ + pitavastatin  (endoplasmic reticulum)
   Genes: PON3
   Evidence: PMID 12519692, 15801541, 11950779 Closed in the default model.

552. oxidation of pitavastatin to pitavastatin-M13 in hepatocytes, EC 1.14.13.-, 1.14.14.1
   H+ + NADPH + 2 O2 + pitavastatin => H2O2 + NADP+ + pitavastatin-M13  (endoplasmic reticulum)
   Genes: CYP2C9 or CYP2C8
   Evidence: PMID 12519692, 10077432 Closed in the default model.

553. PTVSTM13itr
   pitavastatin-M13 [endoplasmic reticulum] => pitavastatin-M13 [cytosol] Closed in the default model.

554. PTVSTM13te
   pitavastatin-M13 [cytosol] => pitavastatin-M13 [extracellular] Closed in the default model.

555. oxidation of pitavastatin to pitavastatin-M3 in hepatocytes, EC 1.14.13.-
   O2 + pitavastatin => 2 H2O + pitavastatin-M3  (endoplasmic reticulum)
   Genes: CYP3A4
   Evidence: PMID 12519692, 10077432 Closed in the default model.

556. PTVSTLACitr
   pitavastatin-lactone [endoplasmic reticulum] => pitavastatin-lactone [cytosol] Closed in the default model.

557. exit of pravastatin-lactone into hepatic vein
   pitavastatin-lactone [cytosol] => pitavastatin-lactone [extracellular]
   Evidence: PMID 12519692, 22356292 Closed in the default model.

558. efflux of simvastatin dihydroxy acid form into bile
   ATP [cytosol] + H2O [cytosol] + simvastatin dihydroxy acid form [cytosol] => ADP [cytosol] + H+ [cytosol] + Pi [cytosol] + simvastatin dihydroxy acid form [extracellular]
   Genes: ABCB1

559. efflux of simvastatin dihydroxy acid form into hepatic vein
   simvastatin dihydroxy acid form [cytosol] <=> simvastatin dihydroxy acid form [extracellular]
   Evidence: PMID 1971563

560. beta-glucuronidation of simvastatin-acyl-glucuronide to simvastatin dihydroxy acid form, EC 3.2.1.31
   H2O + simvastatin-acyl-glucuronide => glucuronate + H+ + simvastatin dihydroxy acid form  (endoplasmic reticulum)
   Genes: GUSB
   Evidence: PMID 11950779

561. glucuronidation of the open acid form of simvastatin, EC 2.4.1.17
   UDP-glucuronate + simvastatin dihydroxy acid form => UDP + simvastatin-acyl-glucuronide  (endoplasmic reticulum)
   Genes: UGT1A1 or UGT1A3
   Evidence: PMID 11950779

562. spontaneous conversion of glucuronide to lactone form of simvastatin
   simvastatin-acyl-glucuronide => glucuronate + simvastatin lactone form  (endoplasmic reticulum)
   Evidence: PMID 11950779 Closed in the default model.

563. efflux of simvastatin by P-gp from the enterocytes into lumen, EC 3.6.3.44
   ATP [cytosol] + H2O [cytosol] + simvastatin lactone form [cytosol] => ADP [cytosol] + H+ [cytosol] + Pi [cytosol] + simvastatin lactone form [extracellular]
   Genes: ABCB1
   Evidence: PMID 15616150

564. uptake of simvastatin by enterocytes
   simvastatin lactone form [extracellular] <=> simvastatin lactone form [cytosol]
   Evidence: PMID 16714062

565. conversion of simvastatin pro-drug to active form, EC 3.1.1.2
   H2O + simvastatin lactone form => H+ + simvastatin dihydroxy acid form  (cytosol)
   Genes: PON3
   Evidence: PMID 1976071, 9321523, 1971563, 11950779 Closed in the default model.

566. conversion of open acid form to lactone form of simvastatin
   ATP + simvastatin dihydroxy acid form => AMP + PPi + simvastatin lactone form  (cytosol)
   Evidence: PMID 11950779 Closed in the default model.

567. SMVitr
   simvastatin lactone form [cytosol] => simvastatin lactone form [endoplasmic reticulum] Closed in the default model.

568. SMVACIDitr
   simvastatin dihydroxy acid form [cytosol] => simvastatin dihydroxy acid form [endoplasmic reticulum] Closed in the default model.

569. uptake of simvastatin by hepatocytes
   HCO3- [cytosol] + simvastatin lactone form [extracellular] => HCO3- [extracellular] + simvastatin lactone form [cytosol]
   Genes: SLCO1B1
   Evidence: PMID 21245207, 19785645, 21942630 Closed in the default model.

570. uptake of tacrolimus by enterocytes
   Tacrolimus [extracellular] <=> Tacrolimus [cytosol]
   Evidence: PMID 12676880

571. efflux of tacrolimus into intestinal lumen by P-gp
   ATP [cytosol] + H2O [cytosol] + Tacrolimus [cytosol] => ADP [cytosol] + H+ [cytosol] + Pi [cytosol] + Tacrolimus [extracellular]
   Genes: ABCB1

572. TACRitr
   Tacrolimus [cytosol] <=> Tacrolimus [endoplasmic reticulum]

Subsystem: Drug metabolism